GapfilledCSC031 (pnnl-predictive-phenomics/concerto): Glycine, serine and threonine metabolism
Organism: an organism or community that the file does not name
3 reactions and 5 genes.
The model file names no subsystems; reactions are grouped by the subsystem or pathway that their identifiers have in BiGG, VMH, KEGG or MetaCyc, so a group may be only a fragment of its pathway.

- Betaine aldehyde + H2O + NAD+ -> Glycine betaine + 2 H+ + NADH in the cytosol. Betaine-aldehyde dehydrogenase (EC 1.2.1.8), encoded by LFNDFJ_02310 or LFNDFJ_07330.
- Glycine + H+ + Lipoylprotein S2X -> S Aminomethyldihydrolipoylprotein CH6NS2X + CO2 in the cytosol. Glycine-cleavage complex (EC 1.4.4.2), encoded by LFNDFJ_06770 or LFNDFJ_12580.
- 2-Oxobutanoate + CoA + NAD+ -> CO2 + NADH + Propanoyl-CoA in the cytosol. 2-Oxobutanoate dehydrogenase, cytosolic, encoded by LFNDFJ_07445 and LFNDFJ_12580.

Genes: LFNDFJ_02310, LFNDFJ_07330, LFNDFJ_06770, LFNDFJ_12580, LFNDFJ_07445